One subsystem of S48_minglc_871_04-11-2021 (andreas-wagner-uzh/community-assembly-2022), a genome-scale metabolic model of an organism or community that the file does not name: 5 reactions.
The model file names no subsystems; reactions are grouped by the subsystem or pathway that their identifiers have in BiGG, VMH, KEGG or MetaCyc, so a group may be only a fragment of its pathway.

1. L-aspartate:NADP+ oxidoreductase (deaminating)
   NADP + L-Aspartate → NADPH + H+ + iasp  (cytosol)

2. Pyrazinamidase
   H2O + Maleamate → NH3 + Maleate  (cytosol)

3. Nicotinamide ribonucleotide phosphohydrolase
   H2O + H+ + Nicotinamide ribonucleotide → Phosphate + N-Ribosylnicotinamide  (cytosol)

4. Deamido-NAD+:L-glutamine amido-ligase (AMP-forming)
   H2O + ATP + L-Glutamine + dnad → NAD + PPi + AMP + L-Glutamate  (cytosol)

5. Deamino-NAD+ nucleotidohydrolase
   H2O + dnad → AMP + Nicotinate ribonucleotide  (cytosol)

Subsystem: Nicotinate and nicotinamide metabolism